Lactobacillus johnsonii strain UMNLJ114 (Tjmoutinho/Lactobacillus): Thiamine metabolism
Organism: Lactobacillus johnsonii
6 reactions and 5 genes.
The model file names no subsystems; reactions are grouped by the subsystem or pathway that their identifiers have in BiGG, VMH, KEGG or MetaCyc, so a group may be only a fragment of its pathway.

1. ATP:thiamine diphosphotransferase (rxn00440_c), EC 2.7.6.2
   ATP + Thiamin ⇌ AMP + TPP + H+  (cytosol)
   Genes: 33959_._337_._peg_._624

2. ATP:thiamin-phosphate phosphotransferase (rxn00438_c), EC 2.7.4.16
   ATP + H+ + Thiamine phosphate ⇌ ADP + TPP  (cytosol)
   Genes: 33959_._337_._peg_._1407

3. Thiamin hydrolase (rxn01537_c), EC 3.5.99.2
   H2O + Thiamin → H+ + Toxopyrimidine + 4-Methyl-5--2-hydroxyethyl-thiazole  (cytosol)
   Genes: 33959_._337_._peg_._69

4. ATP:4-amino-5-hydroxymethyl-2-methylpyrimidine 5-phosphotransferase (rxn02484_c), EC 2.7.1.49
   ATP + Toxopyrimidine ⇌ ADP + H+ + 4-Amino-5-phosphomethyl-2-methylpyrimidine  (cytosol)
   Genes: 33959_._337_._peg_._506

5. ATP:4-amino-2-methyl-5-phosphomethylpyrimidine phosphotransferase (rxn03108_c), EC 2.7.4.7
   ATP + H+ + 4-Amino-5-phosphomethyl-2-methylpyrimidine ⇌ ADP + 4-Amino-2-methyl-5-diphosphomethylpyrimidine  (cytosol)
   Genes: 33959_._337_._peg_._506

6. 1-Deoxy-D-xylulose-5-phosphate pyruvate-lyase (carboxylating) (rxn03909_c), EC 2.2.1.7
   Pyruvate + H+ + Glyceraldehyde3-phosphate → CO2 + 1-deoxy-D-xylulose5-phosphate  (cytosol)
   Genes: 33959_._337_._peg_._1805